One subsystem of AGORA 1.03 Prevotella albensis DSM 11370, a genome-scale metabolic model of Prevotella albensis DSM 11370: 110 reactions and 12 genes.

1. 1-tetradecanoyl-sn-glycerol 3-phosphate O-acyltransferase (n-C12:0), EC 2.3.1.51
   1-acyl-sn-glycerol 3-phosphate(2-) + Dodecanoyl-ACP (n-C12:0ACP) → acyl carrier protein + 1,2-didodecanoyl-sn-glycerol 3-phosphate  (cytosol)
   Genes: g.207235.CDS.375

2. 2-methylbutanoyl-CoA[acyl-carrier-protein] transferase
   2-methylbutanoyl-CoA(4-) + acyl carrier protein ⇌ 2-methylbutanoyl-ACP,2-methylbutyryl-ACP + CoA  (cytosol)
   Genes: g.207235.CDS.1443

3. 14-methyl-hexa-decanoyl-ACP[acyl-carrier-protein] transferase
   14-methyl-hexa-decanoyl-ACP + CoA ⇌ acyl carrier protein + fa12coa,Anteiso-C17:0 CoA Anteisoheptadecanoyl-CoA  (cytosol)
   Genes: g.207235.CDS.1443

4. 12-methyl-tetra-decanoyl-ACP[acyl-carrier-protein] transferase
   12-methyl-tetra-decanoyl-ACP + CoA ⇌ acyl carrier protein + fa4coa,Anteiso-C15:0 CoA Anteisopentadecanoyl-CoA  (cytosol)
   Genes: g.207235.CDS.1443

5. 2-methylpropionyl-CoA[acyl-carrier-protein] transferase
   acyl carrier protein + isobutyryl-CoA(4-) ⇌ 2-methylpropionyl-ACP,isobutyryl-ACP + CoA  (cytosol)
   Genes: g.207235.CDS.1443

6. 14-methyl-pentadecanoyl-ACP[acyl-carrier-protein] transferase
   14-methyl-pentadecanoyl-ACP + CoA ⇌ acyl carrier protein + fa6coa,Iso-C16:0 CoA Isohexadecanoyl-CoA  (cytosol)
   Genes: g.207235.CDS.1443

7. 15-methyl-hexa-decanoyl-ACP[acyl-carrier-protein] transferase
   15-methyl-hexa-decanoyl-ACP + CoA ⇌ acyl carrier protein + fa11coa, Iso-C17:0 CoA Isoheptadecanoyl-CoA  (cytosol)
   Genes: g.207235.CDS.1443

8. 13-methyl-tetra-decanoyl-ACP[acyl-carrier-protein] transferase
   13-methyl-tetra-decanoyl-ACP + CoA ⇌ acyl carrier protein + fa3coa,Iso-C15:0 CoA Isopentadecanoyl-CoA  (cytosol)
   Genes: g.207235.CDS.1443

9. 12-methyl-tridecanoyl-ACP[acyl-carrier-protein] transferase
   12-methyl-tridecanoyl-ACP + CoA ⇌ acyl carrier protein + fa1coa,Iso-C14:0 CoA Isotetradecanoyl-CoA  (cytosol)
   Genes: g.207235.CDS.1443

10. 3-methylbutanoyl-CoA[acyl-carrier-protein] transferase
   acyl carrier protein + Isovaleryl-CoA ⇌ 3-methylbutanoyl-ACP,isovaleryl-ACP + CoA  (cytosol)
   Genes: g.207235.CDS.1443

11. hexadecanoyl-ACP[acyl-carrier-protein] transferase
   CoA + Palmitoyl-ACP (n-C16:0ACP) ⇌ acyl carrier protein + Palmitoyl-CoA (n-C16:0CoA)  (cytosol)
   Genes: g.207235.CDS.1443

12. stearyl-ACP[acyl-carrier-protein] transferase
   CoA + Octadecanoyl-ACP (n-C18:0ACP) ⇌ acyl carrier protein + Stearoyl-CoA (n-C18:0CoA)  (cytosol)
   Genes: g.207235.CDS.1443

13. tetradecanoyl-ACP[acyl-carrier-protein] transferase
   CoA + Myristoyl-ACP (n-C14:0ACP) ⇌ acyl carrier protein + Tetradecanoyl-CoA (n-C14:0CoA)  (cytosol)
   Genes: g.207235.CDS.1443

14. myristoyl-1-acylglycerol-3-phosphate O-acyltransferase
   1-tetradecanoyl-sn-glycerol 3-phosphate + Tetradecanoyl-CoA (n-C14:0CoA) → CoA + 1,2-ditetradecanoyl-sn-glycerol 3-phosphate  (cytosol)
   Genes: g.207235.CDS.375

15. CDP-diacylglycerol synthetase (n-C14:0), EC 2.7.7.41
   CTP + H+ + 1,2-ditetradecanoyl-sn-glycerol 3-phosphate → CDP-1,2-ditetradecanoylglycerol + Diphosphate  (cytosol)
   Genes: g.207235.CDS.128

16. Phosphatidylglycerol synthase (n-C14:0)
   CDP-1,2-ditetradecanoylglycerol + Glycerol 3-phosphate → CMP + H+ + Phosphatidylglycerophosphate (ditetradecanoyl, n-C14:0)  (cytosol)
   Genes: g.207235.CDS.1578

17. phosphatidylglycerol phosphate phosphatase (n-C14:0)
   H2O + Phosphatidylglycerophosphate (ditetradecanoyl, n-C14:0) → Phosphatidylglycerol (ditetradecanoyl, n-C14:0) + phosphate  (cytosol)
   Genes: g.207235.CDS.1519

18. myristoyl-cardiolipin synthase
   2 Phosphatidylglycerol (ditetradecanoyl, n-C14:0) ⇌ cardiolipin (tetratetradecanoyl, n-C14:0) + Glycerol  (cytosol)
   Genes: g.207235.CDS.834 or g.207235.CDS.779

19. palmitoyl-cardiolipin synthase
   2 Phosphatidylglycerol (dihexadecanoyl, n-C16:0) ⇌ cardiolipin (tetrahexadecanoyl, n-C16:0) + Glycerol  (cytosol)
   Genes: g.207235.CDS.779 or g.207235.CDS.834

20. stearoyl-cardiolipin synthase
   2 Phosphatidylglycerol (dioctadecanoyl, n-C18:0) ⇌ cardiolipin (tetraoctadecanoyl, n-C18:0) + Glycerol  (cytosol)
   Genes: g.207235.CDS.834 or g.207235.CDS.779

21. anteisopentadecanoyl-cardiolipin synthase
   2 Phosphatidylglycerol (12-methyl-tetradecanoyl, anteiso-C15) ⇌ cardiolipin (12-methyl-tetradecanoyl, anteiso-C15) + Glycerol  (cytosol)
   Genes: g.207235.CDS.779 or g.207235.CDS.834

22. anteisoheptadecanoyl-cardiolipin synthase
   2 Phosphatidylglycerol (14-methyl-hexadecanoyl, anteiso-C17) ⇌ cardiolipin (14-methyl-hexadecanoyl, anteiso-C17) + Glycerol  (cytosol)
   Genes: g.207235.CDS.834 or g.207235.CDS.779

23. isotetradecanoyl-cardiolipin synthase
   2 Phosphatidylglycerol (12-methyltridecanoyl, iso-C14) ⇌ cardiolipin (12-methyl-tridecanoyl, iso-C14) + Glycerol  (cytosol)
   Genes: g.207235.CDS.779 or g.207235.CDS.834

24. isopentadecanoyl-cardiolipin synthase
   2 Phosphatidylglycerol (13-methyltetradecanoyl, iso-C15) ⇌ cardiolipin (13-methyl-tetradecanoyl, iso-C15) + Glycerol  (cytosol)
   Genes: g.207235.CDS.779 or g.207235.CDS.834

25. isohexadecanoyl-cardiolipin synthase
   2 Phosphatidylglycerol (14-methylpentadecanoyl, iso-C16) ⇌ cardiolipin (14-methyl-pentadecanoyl, iso-C16) + Glycerol  (cytosol)
   Genes: g.207235.CDS.834 or g.207235.CDS.779

26. isoheptadecanoyl-cardiolipin synthase
   2 Phosphatidylglycerol (15-methyl-hexadecanoyl, iso-C17) ⇌ cardiolipin (15-methyl-hexadecanoyl, iso-C17) + Glycerol  (cytosol)
   Genes: g.207235.CDS.779 or g.207235.CDS.834

27. Phosphatidylserine syntase (n-C14:0)
   CDP-1,2-ditetradecanoylglycerol + L-serine → CMP + H+ + phosphatidylserine (ditetradecanoyl, n-C14:0)  (cytosol)
   Genes: g.207235.CDS.1890

28. Phosphatidylserine decarboxylase (n-C14:0)
   H+ + phosphatidylserine (ditetradecanoyl, n-C14:0) → CO2 + phosphatidylethanolamine (ditetradecanoyl, n-C14:0)  (cytosol)
   Genes: g.207235.CDS.1836

29. stearoyl-1-acylglycerol-3-phosphate O-acyltransferase
   1-octadecanoyl-sn-glycerol 3-phosphate + Stearoyl-CoA (n-C18:0CoA) → CoA + 1,2-dioctadecanoyl-sn-glycerol 3-phosphate  (cytosol)
   Genes: g.207235.CDS.375

30. CDP-diacylglycerol synthetase (n-C18:0), EC 2.7.7.41
   CTP + H+ + 1,2-dioctadecanoyl-sn-glycerol 3-phosphate → CDP-1,2-dioctadecanoylglycerol + Diphosphate  (cytosol)
   Genes: g.207235.CDS.128

31. Phosphatidylglycerol synthase (n-C18:0), EC 2.7.8.5
   CDP-1,2-dioctadecanoylglycerol + Glycerol 3-phosphate → CMP + H+ + Phosphatidylglycerophosphate (dioctadecanoyl, n-C18:0)  (cytosol)
   Genes: g.207235.CDS.1578

32. phosphatidylglycerol phosphate phosphatase (n-C18:0), EC 3.1.3.27
   H2O + Phosphatidylglycerophosphate (dioctadecanoyl, n-C18:0) → Phosphatidylglycerol (dioctadecanoyl, n-C18:0) + phosphate  (cytosol)
   Genes: g.207235.CDS.1519

33. Phosphatidylserine syntase (n-C18:0), EC 2.7.8.8
   CDP-1,2-dioctadecanoylglycerol + L-serine → CMP + H+ + phosphatidylserine (dioctadecanoyl, n-C18:0)  (cytosol)
   Genes: g.207235.CDS.1890

34. Phosphatidylserine decarboxylase (n-C18:0), EC 4.1.1.65
   H+ + phosphatidylserine (dioctadecanoyl, n-C18:0) → CO2 + phosphatidylethanolamine (dioctadecanoyl, n-C18:0)  (cytosol)
   Genes: g.207235.CDS.1836

35. palmitoyl-1-acylglycerol-3-phosphate O-acyltransferase
   1-hexadecanoyl-sn-glycerol 3-phosphate + Palmitoyl-CoA (n-C16:0CoA) → CoA + 1,2-dihexadecanoyl-sn-glycerol 3-phosphate  (cytosol)
   Genes: g.207235.CDS.375

36. CDP-diacylglycerol synthetase (n-C16:0), EC 2.7.7.41
   CTP + H+ + 1,2-dihexadecanoyl-sn-glycerol 3-phosphate → CDP-1,2-dihexadecanoylglycerol + Diphosphate  (cytosol)
   Genes: g.207235.CDS.128

37. Phosphatidylglycerol synthase (n-C16:0), EC 2.7.8.5
   CDP-1,2-dihexadecanoylglycerol + Glycerol 3-phosphate → CMP + H+ + Phosphatidylglycerophosphate (dihexadecanoyl, n-C16:0)  (cytosol)
   Genes: g.207235.CDS.1578

38. phosphatidylglycerol phosphate phosphatase (n-C16:0), EC 3.1.3.27
   H2O + Phosphatidylglycerophosphate (dihexadecanoyl, n-C16:0) → Phosphatidylglycerol (dihexadecanoyl, n-C16:0) + phosphate  (cytosol)
   Genes: g.207235.CDS.1519

39. Phosphatidylserine syntase (n-C16:0), EC 2.7.8.8
   CDP-1,2-dihexadecanoylglycerol + L-serine → CMP + H+ + phosphatidylserine (dihexadecanoyl, n-C16:0)  (cytosol)
   Genes: g.207235.CDS.1890

40. Phosphatidylserine decarboxylase (n-C16:0), EC 4.1.1.65
   H+ + phosphatidylserine (dihexadecanoyl, n-C16:0) → CO2 + phosphatidylethanolamine (dihexadecanoyl, n-C16:0)  (cytosol)
   Genes: g.207235.CDS.1836

41. isotetradecanoyl-1-acylglycerol-3-phosphate O-acyltransferase
   1-isotetradecanoyl-sn-glycerol 3-phosphate (12-methyl-tridecanoyl, iso-C14) + fa1coa,Iso-C14:0 CoA Isotetradecanoyl-CoA → CoA + H+ + 1,2-diisotetradecanoyl-sn-glycerol 3-phosphate (12-methyl-tridecanoyl, iso-C14)  (cytosol)
   Genes: g.207235.CDS.375

42. isotetradecanoyl-phosphatidate cytidylyltransferase
   CTP + H+ + 1,2-diisotetradecanoyl-sn-glycerol 3-phosphate (12-methyl-tridecanoyl, iso-C14) → CDP-1,2-diisotetradecanoylglycerol (12-methyl-tridecanoyl, iso-C14) + Diphosphate  (cytosol)
   Genes: g.207235.CDS.128

43. isotetradecanoyl-CDPdiacylglycerolsn-glycerol-3-phosphate 3-phosphatidyltransferase
   CDP-1,2-diisotetradecanoylglycerol (12-methyl-tridecanoyl, iso-C14) + Glycerol 3-phosphate → CMP + H+ + Phosphatidylglycerophosphate (12-methyltridecanoyl, iso-C14)  (cytosol)
   Genes: g.207235.CDS.1578

44. isotetradecanoyl-Phosphatidylglycerophosphate phosphohydrolase
   H2O + Phosphatidylglycerophosphate (12-methyltridecanoyl, iso-C14) → Phosphatidylglycerol (12-methyltridecanoyl, iso-C14) + phosphate  (cytosol)
   Genes: g.207235.CDS.1519

45. isotetradecanoyl-CDPdiacylglycerol-serine O-phosphatidyltransferase
   CDP-1,2-diisotetradecanoylglycerol (12-methyl-tridecanoyl, iso-C14) + L-serine → CMP + H+ + Phosphatidylserine (12-methyl-tridecanoyl, iso-C14)  (cytosol)
   Genes: g.207235.CDS.1890

46. isotetradecanoyl-phosphatidylserine decarboxylase
   H+ + Phosphatidylserine (12-methyl-tridecanoyl, iso-C14) → CO2 + Phosphatidylethanolamine (12-methyl-tridecanoyl, iso-C14)  (cytosol)
   Genes: g.207235.CDS.1836

47. isopentadecanoyl-1-acylglycerol-3-phosphate O-acyltransferase
   1-isopentadecanoyl-sn-glycerol 3-phosphate (13-methyl-tetradecanoyl, iso-C15) + fa3coa,Iso-C15:0 CoA Isopentadecanoyl-CoA → CoA + H+ + 1,2-diisopentadecanoyl-sn-glycerol 3-phosphate (13-methyl-tetradecanoyl, iso-C15)  (cytosol)
   Genes: g.207235.CDS.375

48. isopentadecanoyl-phosphatidate cytidylyltransferase
   CTP + H+ + 1,2-diisopentadecanoyl-sn-glycerol 3-phosphate (13-methyl-tetradecanoyl, iso-C15) → CDP-1,2-diisopentadecanoylglycerol (13-methyl-tetradecanoyl, iso-C15) + Diphosphate  (cytosol)
   Genes: g.207235.CDS.128

49. isopentadecanoyl-CDPdiacylglycerolsn-glycerol-3-phosphate 3-phosphatidyltransferase
   CDP-1,2-diisopentadecanoylglycerol (13-methyl-tetradecanoyl, iso-C15) + Glycerol 3-phosphate → CMP + H+ + Phosphatidylglycerophosphate (13-methyltetradecanoyl, iso-C15)  (cytosol)
   Genes: g.207235.CDS.1578

50. isopentadecanoyl-Phosphatidylglycerophosphate phosphohydrolase
   H2O + Phosphatidylglycerophosphate (13-methyltetradecanoyl, iso-C15) → Phosphatidylglycerol (13-methyltetradecanoyl, iso-C15) + phosphate  (cytosol)
   Genes: g.207235.CDS.1519

51. isopentadecanoyl-CDPdiacylglycerol-serine O-phosphatidyltransferase
   CDP-1,2-diisopentadecanoylglycerol (13-methyl-tetradecanoyl, iso-C15) + L-serine → CMP + H+ + Phosphatidylserine (13-methyl-tetradecanoyl, iso-C15)  (cytosol)
   Genes: g.207235.CDS.1890

52. isopentadecanoyl-phosphatidylserine decarboxylase
   H+ + Phosphatidylserine (13-methyl-tetradecanoyl, iso-C15) → CO2 + Phosphatidylethanolamine (13-methyl-tetradecanoyl, iso-C15)  (cytosol)
   Genes: g.207235.CDS.1836

53. isoheptadecanoyl-1-acylglycerol-3-phosphate O-acyltransferase
   1-isoheptadecanoyl-sn-glycerol 3-phosphate (15-methyl-hexadecanoyl, iso-C17) + fa11coa, Iso-C17:0 CoA Isoheptadecanoyl-CoA → CoA + 1,2-diisoheptadecanoyl-sn-glycerol 3-phosphate (15-methyl-hexadecanoyl, iso-C17)  (cytosol)
   Genes: g.207235.CDS.375

54. isoheptadecanoyl-phosphatidate cytidylyltransferase
   CTP + H+ + 1,2-diisoheptadecanoyl-sn-glycerol 3-phosphate (15-methyl-hexadecanoyl, iso-C17) → CDP-1,2-diisoheptadecanoylglycerol (15-methyl-hexadecanoyl, iso-C17) + Diphosphate  (cytosol)
   Genes: g.207235.CDS.128

55. isoheptadecanoyl-CDPdiacylglycerolsn-glycerol-3-phosphate 3-phosphatidyltransferase
   CDP-1,2-diisoheptadecanoylglycerol (15-methyl-hexadecanoyl, iso-C17) + Glycerol 3-phosphate → CMP + H+ + Phosphatidylglycerophosphate (15-methyl-hexadecanoyl, iso-C17)  (cytosol)
   Genes: g.207235.CDS.1578

56. isoheptadecanoyl-Phosphatidylglycerophosphate phosphohydrolase
   H2O + Phosphatidylglycerophosphate (15-methyl-hexadecanoyl, iso-C17) → Phosphatidylglycerol (15-methyl-hexadecanoyl, iso-C17) + phosphate  (cytosol)
   Genes: g.207235.CDS.1519

57. isoheptadecanoyl-CDPdiacylglycerol-serine O-phosphatidyltransferase
   CDP-1,2-diisoheptadecanoylglycerol (15-methyl-hexadecanoyl, iso-C17) + L-serine → CMP + H+ + Phosphatidylserine (15-methyl-hexadecanoyl, iso-C17)  (cytosol)
   Genes: g.207235.CDS.1890

58. isoheptadecanoyl-phosphatidylserine decarboxylase
   H+ + Phosphatidylserine (15-methyl-hexadecanoyl, iso-C17) → CO2 + Phosphatidylethanolamine (15-methyl-hexadecanoyl, iso-C17)  (cytosol)
   Genes: g.207235.CDS.1836

59. isoheptadecanoyl-glycerol-3-phosphate O-acyltransferase
   Glycerol 3-phosphate + fa11coa, Iso-C17:0 CoA Isoheptadecanoyl-CoA → 1-isoheptadecanoyl-sn-glycerol 3-phosphate (15-methyl-hexadecanoyl, iso-C17) + CoA  (cytosol)
   Genes: unknown gene

60. isohexadecanoyl-1-acylglycerol-3-phosphate O-acyltransferase
   1-isohexadecanoyl-sn-glycerol 3-phosphate (14-methyl-pentadecanoyl, iso-C16) + fa6coa,Iso-C16:0 CoA Isohexadecanoyl-CoA → CoA + H+ + 1,2-diisohexadecanoyl-sn-glycerol 3-phosphate (14-methyl-pentadecanoyl, iso-C16)  (cytosol)
   Genes: g.207235.CDS.375

61. isohexadecanoyl-phosphatidate cytidylyltransferase
   CTP + H+ + 1,2-diisohexadecanoyl-sn-glycerol 3-phosphate (14-methyl-pentadecanoyl, iso-C16) → CDP-1,2-diisohexadecanoylglycerol (14-methyl-pentadecanoyl, iso-C16) + Diphosphate  (cytosol)
   Genes: g.207235.CDS.128

62. isohexadecanoyl-CDPdiacylglycerolsn-glycerol-3-phosphate 3-phosphatidyltransferase
   CDP-1,2-diisohexadecanoylglycerol (14-methyl-pentadecanoyl, iso-C16) + Glycerol 3-phosphate → CMP + H+ + Phosphatidylglycerophosphate (14-methylpentadecanoyl, iso-C16)  (cytosol)
   Genes: g.207235.CDS.1578

63. isohexadecanoyl-Phosphatidylglycerophosphate phosphohydrolase
   H2O + Phosphatidylglycerophosphate (14-methylpentadecanoyl, iso-C16) → Phosphatidylglycerol (14-methylpentadecanoyl, iso-C16) + phosphate  (cytosol)
   Genes: g.207235.CDS.1519

64. isohexadecanoyl-CDPdiacylglycerol-serine O-phosphatidyltransferase
   CDP-1,2-diisohexadecanoylglycerol (14-methyl-pentadecanoyl, iso-C16) + L-serine → CMP + H+ + Phosphatidylserine (14-methyl-pentadecanoyl, iso-C16)  (cytosol)
   Genes: g.207235.CDS.1890

65. isohexadecanoyl-phosphatidylserine decarboxylase
   H+ + Phosphatidylserine (14-methyl-pentadecanoyl, iso-C16) → CO2 + Phosphatidylethanolamine (14-methyl-pentadecanoyl, iso-C16)  (cytosol)
   Genes: g.207235.CDS.1836

66. anteisopentadecanoyl-1-acylglycerol-3-phosphate O-acyltransferase
   1-anteisopentadecanoyl-sn-glycerol 3-phosphate (12-methyl-tetradecanoyl, anteiso-C15) + fa4coa,Anteiso-C15:0 CoA Anteisopentadecanoyl-CoA → CoA + H+ + 1,2-dianteisopentadecanoyl-sn-glycerol 3-phosphate (12-methyl-tetradecanoyl, anteiso-C15)  (cytosol)
   Genes: g.207235.CDS.375

67. anteisopentadecanoyl-phosphatidate cytidylyltransferase
   CTP + H+ + 1,2-dianteisopentadecanoyl-sn-glycerol 3-phosphate (12-methyl-tetradecanoyl, anteiso-C15) → CDP-1,2-dianteisopentadecanoylglycerol (12-methyl-tetradecanoyl, anteiso-C15) + Diphosphate  (cytosol)
   Genes: g.207235.CDS.128

68. anteisopentadecanoyl-CDPdiacylglycerolsn-glycerol-3-phosphate 3-phosphatidyltransferase
   CDP-1,2-dianteisopentadecanoylglycerol (12-methyl-tetradecanoyl, anteiso-C15) + Glycerol 3-phosphate → CMP + H+ + Phosphatidylglycerophosphate (12-methyl-tetradecanoyl, anteiso-C15)  (cytosol)
   Genes: g.207235.CDS.1578

69. anteisopentadecanoyl-Phosphatidylglycerophosphate phosphohydrolase
   H2O + Phosphatidylglycerophosphate (12-methyl-tetradecanoyl, anteiso-C15) → Phosphatidylglycerol (12-methyl-tetradecanoyl, anteiso-C15) + phosphate  (cytosol)
   Genes: g.207235.CDS.1519

70. anteisopentadecanoyl-CDPdiacylglycerol-serine O-phosphatidyltransferase
   CDP-1,2-dianteisopentadecanoylglycerol (12-methyl-tetradecanoyl, anteiso-C15) + L-serine → CMP + H+ + Phosphatidylserine (12-methyl-tetradecanoyl, anteiso-C15)  (cytosol)
   Genes: g.207235.CDS.1890

71. anteisopentadecanoyl-phosphatidylserine decarboxylase
   H+ + Phosphatidylserine (12-methyl-tetradecanoyl, anteiso-C15) → CO2 + Phosphatidylethanolamine (12-methyl-tetradecanoyl, anteiso-C15)  (cytosol)
   Genes: g.207235.CDS.1836

72. anteisoheptadecanoyl-1-acylglycerol-3-phosphate O-acyltransferase
   1-anteisoheptadecanoyl-sn-glycerol 3-phosphate (14-methyl-hexadecanoyl, anteiso-C17) + fa12coa,Anteiso-C17:0 CoA Anteisoheptadecanoyl-CoA → CoA + 1,2-dianteisoheptadecanoyl-sn-glycerol 3-phosphate (14-methyl-hexadecanoyl, anteiso-C17)  (cytosol)
   Genes: g.207235.CDS.375

73. anteisoheptadecanoyl-phosphatidate cytidylyltransferase
   CTP + H+ + 1,2-dianteisoheptadecanoyl-sn-glycerol 3-phosphate (14-methyl-hexadecanoyl, anteiso-C17) → CDP-1,2-dianteisoheptadecanoylglycerol (14-methyl-hexadecanoyl, anteiso-C17) + Diphosphate  (cytosol)
   Genes: g.207235.CDS.128

74. anteisoheptadecanoyl-CDPdiacylglycerolsn-glycerol-3-phosphate 3-phosphatidyltransferase
   CDP-1,2-dianteisoheptadecanoylglycerol (14-methyl-hexadecanoyl, anteiso-C17) + Glycerol 3-phosphate → CMP + H+ + Phosphatidylglycerophosphate (14-methyl-hexadecanoyl, anteiso-C17)  (cytosol)
   Genes: g.207235.CDS.1578

75. anteisoheptadecanoyl-Phosphatidylglycerophosphate phosphohydrolase
   H2O + Phosphatidylglycerophosphate (14-methyl-hexadecanoyl, anteiso-C17) → Phosphatidylglycerol (14-methyl-hexadecanoyl, anteiso-C17) + phosphate  (cytosol)
   Genes: g.207235.CDS.1519

76. anteisoheptadecanoyl-CDPdiacylglycerol-serine O-phosphatidyltransferase
   CDP-1,2-dianteisoheptadecanoylglycerol (14-methyl-hexadecanoyl, anteiso-C17) + L-serine → CMP + H+ + Phosphatidylserine (14-methyl-hexadecanoyl, anteiso-C17)  (cytosol)
   Genes: g.207235.CDS.1890

77. anteisoheptadecanoyl-phosphatidylserine decarboxylase
   H+ + Phosphatidylserine (14-methyl-hexadecanoyl, anteiso-C17) → CO2 + Phosphatidylethanolamine (14-methyl-hexadecanoyl, anteiso-C17)  (cytosol)
   Genes: g.207235.CDS.1836

78. anteisoheptadecanoyl-glycerol-3-phosphate O-acyltransferase
   fa12coa,Anteiso-C17:0 CoA Anteisoheptadecanoyl-CoA + Glycerol 3-phosphate → 1-anteisoheptadecanoyl-sn-glycerol 3-phosphate (14-methyl-hexadecanoyl, anteiso-C17) + CoA  (cytosol)
   Genes: unknown gene

79. CDP-diacylglycerol synthetase (n-C12:0), EC 2.7.7.41
   CTP + H+ + 1,2-didodecanoyl-sn-glycerol 3-phosphate → CDP-1,2-didodecanoylglycerol + Diphosphate  (cytosol)
   Genes: g.207235.CDS.128

80. Phosphatidylglycerol synthase (n-C12:0), EC 2.7.8.5
   CDP-1,2-didodecanoylglycerol + Glycerol 3-phosphate → CMP + H+ + Phosphatidylglycerophosphate (didodecanoyl, n-C12:0)  (cytosol)
   Genes: g.207235.CDS.1578

81. phosphatidylglycerol phosphate phosphatase (n-C14:0), EC 3.1.3.27
   H2O + Phosphatidylglycerophosphate (didodecanoyl, n-C12:0) → Phosphatidylglycerol (didodecanoyl, n-C12:0) + phosphate  (cytosol)
   Genes: g.207235.CDS.1519

82. Phosphatidylserine syntase (n-C12:0), EC 2.7.8.8
   CDP-1,2-didodecanoylglycerol + L-serine → CMP + H+ + phosphatidylserine (didodecanoyl, n-C12:0)  (cytosol)
   Genes: g.207235.CDS.1890

83. Phosphatidylserine decarboxylase (n-C12:0), EC 4.1.1.65
   H+ + phosphatidylserine (didodecanoyl, n-C12:0) → CO2 + phosphatidylethanolamine (didodecanoyl, n-C12:0)  (cytosol)
   Genes: g.207235.CDS.1836

84. 1-tetradec-7-enoyl-sn-glycerol 3-phosphate O-acyltransferase (n-C14:1), EC 2.3.1.51
   1-tetradec-7-enoyl-sn-glycerol 3-phosphate + cis-tetradec-7-enoyl-[acyl-carrier protein] (n-C14:1) → acyl carrier protein + 1,2-ditetradec-7-enoyl-sn-glycerol 3-phosphate  (cytosol)
   Genes: g.207235.CDS.375

85. CDP-diacylglycerol synthetase (n-C14:1), EC 2.7.7.41
   CTP + H+ + 1,2-ditetradec-7-enoyl-sn-glycerol 3-phosphate → CDP-1,2-ditetradec-7-enoylglycerol + Diphosphate  (cytosol)
   Genes: g.207235.CDS.128

86. Phosphatidylglycerol synthase (n-C14:1)
   CDP-1,2-ditetradec-7-enoylglycerol + Glycerol 3-phosphate → CMP + H+ + Phosphatidylglycerophosphate (ditetradec-7-enoyl, n-C14:1)  (cytosol)
   Genes: g.207235.CDS.1578

87. phosphatidylglycerol phosphate phosphatase (n-C14:1)
   H2O + Phosphatidylglycerophosphate (ditetradec-7-enoyl, n-C14:1) → Phosphatidylglycerol (ditetradec-7-enoyl, n-C14:1) + phosphate  (cytosol)
   Genes: g.207235.CDS.1519

88. Phosphatidylserine syntase (n-C14:1)
   CDP-1,2-ditetradec-7-enoylglycerol + L-serine → CMP + H+ + phosphatidylserine (ditetradec-7-enoyl, n-C14:1)  (cytosol)
   Genes: g.207235.CDS.1890

89. Phosphatidylserine decarboxylase (n-C14:1)
   H+ + phosphatidylserine (ditetradec-7-enoyl, n-C14:1) → CO2 + phosphatidylethanolamine (ditetradec-7-enoyl, n-C14:1)  (cytosol)
   Genes: g.207235.CDS.1836

90. 1-hexadecanoyl-sn-glycerol 3-phosphate O-acyltransferase (n-C16:0), EC 2.3.1.51
   1-hexadecanoyl-sn-glycerol 3-phosphate + Palmitoyl-ACP (n-C16:0ACP) → acyl carrier protein + 1,2-dihexadecanoyl-sn-glycerol 3-phosphate  (cytosol)
   Genes: g.207235.CDS.375

91. 1-hexadec-7-enoyl-sn-glycerol 3-phosphate O-acyltransferase (n-C16:1), EC 2.3.1.51
   1-hexadec-9-enoyl-sn-glycerol 3-phosphate + cis-hexadec-9-enoyl-[acyl-carrier protein] (n-C16:1) → acyl carrier protein + 1,2-dihexadec-9-enoyl-sn-glycerol 3-phosphate  (cytosol)
   Genes: g.207235.CDS.375

92. CDP-diacylglycerol synthetase (n-C16:1), EC 2.7.7.41
   CTP + H+ + 1,2-dihexadec-9-enoyl-sn-glycerol 3-phosphate → CDP-1,2-dihexadec-9-enoylglycerol + Diphosphate  (cytosol)
   Genes: g.207235.CDS.128

93. Phosphatidylglycerol synthase (n-C16:1), EC 2.7.8.5
   CDP-1,2-dihexadec-9-enoylglycerol + Glycerol 3-phosphate → CMP + H+ + Phosphatidylglycerophosphate (dihexadec-9-enoyl, n-C16:1)  (cytosol)
   Genes: g.207235.CDS.1578

94. phosphatidylglycerol phosphate phosphatase (n-C16:1), EC 3.1.3.27
   H2O + Phosphatidylglycerophosphate (dihexadec-9-enoyl, n-C16:1) → Phosphatidylglycerol (dihexadec-9-enoyl, n-C16:1) + phosphate  (cytosol)
   Genes: g.207235.CDS.1519

95. Phosphatidylserine syntase (n-C16:1), EC 2.7.8.8
   CDP-1,2-dihexadec-9-enoylglycerol + L-serine → CMP + H+ + phosphatidylserine (dihexadec-9-enoyl, n-C16:1)  (cytosol)
   Genes: g.207235.CDS.1890

96. Phosphatidylserine decarboxylase (n-C16:1), EC 4.1.1.65
   H+ + phosphatidylserine (dihexadec-9-enoyl, n-C16:1) → CO2 + phosphatidylethanolamine (dihexadec-9enoyl, n-C16:1)  (cytosol)
   Genes: g.207235.CDS.1836

97. 1-octadec-7-enoyl-sn-glycerol 3-phosphate O-acyltransferase (n-C18:1), EC 2.3.1.51
   1-octadec-11-enoyl-sn-glycerol 3-phosphate + cis-octadec-11-enoyl-[acyl-carrier protein] (n-C18:1) → acyl carrier protein + 1,2-dioctadec-11-enoyl-sn-glycerol 3-phosphate  (cytosol)
   Genes: g.207235.CDS.375

98. CDP-diacylglycerol synthetase (n-C18:1), EC 2.7.7.41
   CTP + H+ + 1,2-dioctadec-11-enoyl-sn-glycerol 3-phosphate → CDP-1,2-dioctadec-11-enoylglycerol + Diphosphate  (cytosol)
   Genes: g.207235.CDS.128

99. Phosphatidylglycerol synthase (n-C18:1), EC 2.7.8.5
   CDP-1,2-dioctadec-11-enoylglycerol + Glycerol 3-phosphate → CMP + H+ + Phosphatidylglycerophosphate (dioctadec-11-enoyl, n-C18:1)  (cytosol)
   Genes: g.207235.CDS.1578

100. phosphatidylglycerol phosphate phosphatase (n-C18:1), EC 3.1.3.27
   H2O + Phosphatidylglycerophosphate (dioctadec-11-enoyl, n-C18:1) → Phosphatidylglycerol (dioctadec-11-enoyl, n-C18:1) + phosphate  (cytosol)
   Genes: g.207235.CDS.1519

101. Phosphatidylserine syntase (n-C18:1), EC 2.7.8.8
   CDP-1,2-dioctadec-11-enoylglycerol + L-serine → CMP + H+ + phosphatidylserine (dioctadec-11-enoyl, n-C18:1)  (cytosol)
   Genes: g.207235.CDS.1890

102. Phosphatidylserine decarboxylase (n-C18:1), EC 4.1.1.65
   H+ + phosphatidylserine (dioctadec-11-enoyl, n-C18:1) → CO2 + phosphatidylethanolamine (dioctadec-11-enoyl, n-C18:1)  (cytosol)
   Genes: g.207235.CDS.1836

103. glycerol-3-phosphate acyltransferase (C14:0), EC 2.3.1.15
   Glycerol 3-phosphate + Myristoyl-ACP (n-C14:0ACP) → 1-tetradecanoyl-sn-glycerol 3-phosphate + acyl carrier protein  (cytosol)

104. 1-tetradecanoyl-sn-glycerol 3-phosphate O-acyltransferase (n-C14:0), EC 2.3.1.51
   1-tetradecanoyl-sn-glycerol 3-phosphate + Myristoyl-ACP (n-C14:0ACP) → acyl carrier protein + 1,2-ditetradecanoyl-sn-glycerol 3-phosphate  (cytosol)
   Genes: g.207235.CDS.375

105. glycerol-3-phosphate acyltransferase (C18:0), EC 2.3.1.15
   Glycerol 3-phosphate + Octadecanoyl-ACP (n-C18:0ACP) → 1-octadecanoyl-sn-glycerol 3-phosphate + acyl carrier protein  (cytosol)

106. 1-octadecanoyl-sn-glycerol 3-phosphate O-acyltransferase (n-C18:0), EC 2.3.1.51
   1-octadecanoyl-sn-glycerol 3-phosphate + Octadecanoyl-ACP (n-C18:0ACP) → acyl carrier protein + 1,2-dioctadecanoyl-sn-glycerol 3-phosphate  (cytosol)
   Genes: g.207235.CDS.375

107. glycerol-3-phosphate cytidylyltransferase, EC 2.7.7.39
   CTP + Glycerol 3-phosphate + H+ → CDPglycerol + Diphosphate  (cytosol)
   Genes: g.207235.CDS.848

108. Glycerol-3-Phosphate Dehydrogenase (NAD), EC 1.1.1.8, 1.1.1.94
   Glycerol 3-phosphate + NAD+ ⇌ Dihydroxyacetone phosphate + H+ + NADH  (cytosol)
   Genes: g.207235.CDS.489 or g.207235.CDS.489

109. glycerol-3-phosphate dehydrogenase (NADP), EC 1.1.1.94
   Glycerol 3-phosphate + NADP+ ⇌ Dihydroxyacetone phosphate + H+ + NADPH  (cytosol)
   Genes: g.207235.CDS.489 or g.207235.CDS.489

110. Phosphoethanolamine Cytidyltransferase, EC 2.7.7.14
   CTP + O-phosphonatoethanaminium(1-) + H+ → CDP-ethanolamine(1-) + Diphosphate  (cytosol)
   Genes: g.207235.CDS.54

Genes: g.207235.CDS.1443, g.207235.CDS.375, g.207235.CDS.834, g.207235.CDS.779, g.207235.CDS.128, g.207235.CDS.848, g.207235.CDS.489, g.207235.CDS.54, g.207235.CDS.1519, g.207235.CDS.1578, g.207235.CDS.1836, g.207235.CDS.1890

Subsystem: Glycerophospholipid metabolism